blankName (saracardoso/Metabolic_Models): Drug metabolism (part 4 of 4)
Organism: Homo sapiens
572 reactions and 55 genes.

- atorvastatin-acyl-glucuronide / G2 => glucuronate + atorvastatin-lactone in the endoplasmic reticulum. spontaneous conversion of glucuronide (G2) to lactone form of atorvastatin, no gene assigned. PMID 17470524. Closed in the default model.
- UDP-glucuronate + atorvastatin-lactone => H+ + UDP + atorvastatin-lactone-ether-glucuronide / G3 in the endoplasmic reticulum. glucuronidation of atorvastatin lactone to atorvastain lactone ether glucuronide (G3) in hepatocytes (EC 2.4.1.17), encoded by UGT2B7 or UGT1A1 or UGT1A8 or UGT1A3 or UGT1A4. PMID 17470524. Closed in the default model.
- H2O + atorvastatin-lactone-ether-glucuronide / G3 => glucuronate + atorvastatin-lactone in the endoplasmic reticulum. spontaneous conversion of atorvastain lactone ether glucuronide (G3) to atorvastatin-lactone in hepatocytes, no gene assigned. PMID 17470524. Closed in the default model.
- 2 UDP-glucuronate + atorvastatin-acid => 2 H+ + 2 UDP + atorvastatin-ether-glucuronide -G1 in the endoplasmic reticulum. glucuronidation of atorvastatin to atorvastatin ether glucuronide (G1) in hepatocytes (EC 2.4.1.17), encoded by UGT1A9 or UGT1A3 or UGT1A4. PMID 17470524. Closed in the default model.
- 2 H2O + atorvastatin-ether-glucuronide -G1 => 2 glucuronate + atorvastatin-acid in the endoplasmic reticulum. spontaneous conversion of atorvastatin ether glucuronide (G1) to atorvastatin-acid, no gene assigned. PMID 17470524. Closed in the default model.
- ATP [cytosol] + H2O [cytosol] + atorvastatin-lactone [cytosol] => ADP [cytosol] + H+ [cytosol] + Pi [cytosol] + atorvastatin-lactone [extracellular]. efflux of atorvastatin lactone by P-gp from the enterocytes into lumen (EC 3.6.3.44), encoded by ABCB1. PMID 15616150. Closed in the default model.
- HCO3- [cytosol] + atorvastatin-lactone [extracellular] => HCO3- [extracellular] + atorvastatin-lactone [cytosol]. uptake of atorvastatin-lactone into hepatocytes, encoded by SLCO1B1 or SLCO2B1. Closed in the default model.
- atorvastatin-lactone [cytosol] => atorvastatin-lactone [endoplasmic reticulum]. ATVLACitr, no gene assigned. Closed in the default model.
- atorvastatin-lactone [extracellular] => atorvastatin-lactone [cytosol]. passive diffusion of atorvastatin lactone into hepatocytes, no gene assigned. PMID 21710988, 14531725. Closed in the default model.
- atorvastatin-acid [extracellular] => atorvastatin-acid [cytosol]. passive diffusion of atorvastatin into enterocytes, no gene assigned. PMID 21710988, 14531725. Closed in the default model.
- ATP [cytosol] + H2O [cytosol] + carboxy-gliclazide [cytosol] => ADP [cytosol] + H+ [cytosol] + Pi [cytosol] + carboxy-gliclazide [extracellular]. excretion of carboxy-gliclazide into bile, no gene assigned. PMID 1794262. Closed in the default model.
- O2 + Methyl-hydroxy-gliclazide => H+ + H2O + carboxy-gliclazide in the endoplasmic reticulum. oxidation of methyl-hydroxy-gliclazide to carboxy-gliclazide in hepatocytes, no gene assigned. PMID 18204476, 1794262, 17517049, 8825191, 3984386. Closed in the default model.
- carboxy-gliclazide [endoplasmic reticulum] => carboxy-gliclazide [cytosol]. CRGLZitr, no gene assigned. Closed in the default model.
- carboxy-gliclazide [cytosol] => carboxy-gliclazide [extracellular]. excretion of carboxy-gliclazide into hepatic vein, no gene assigned. PMID 8825191. Closed in the default model.
- H+ + NADPH + O2 + cerivastatin-M1 => H2O + NADP+ + cerivastatin-M24 in the endoplasmic reticulum. hydroxylation of cerivastatin-M1 to M24 in hepatocytes (EC 1.14.14.1, 1.14.13.-), encoded by CYP2C8 or CYP3A4. PMID 10976657, 12433802, 9172950, 10976657, 20739906, 9804052, 11129127. Closed in the default model.
- cerivastatin-M24 [endoplasmic reticulum] => cerivastatin-M24 [cytosol]. CRVSM24itr, no gene assigned. Closed in the default model.
- ATP [cytosol] + H2O [cytosol] + cerivastatin-M24 [cytosol] => ADP [cytosol] + H+ [cytosol] + Pi [cytosol] + cerivastatin-M24 [extracellular]. efflux of cerivastatin-M24 into bile, encoded by ABCG2. Closed in the default model.
- cerivastatin-M24 [cytosol] => cerivastatin-M24 [extracellular]. exit of cerivastatin-M24 into hepatic vein, no gene assigned. PMID 10976657. Closed in the default model.
- cerivastatin-M1 [cytosol] => cerivastatin-M1 [extracellular]. exit of cerivastatin-M1 into hepatic vein, no gene assigned. PMID 10976657. Closed in the default model.
- 2 H+ + NADPH + O2 + SAH + cerivastatin-M23 => H2O2 + NADP+ + SAM + cerivastatin-M24 in the endoplasmic reticulum. demethylation of cerivastatin-M23 to M24 in hepatocytes (EC 1.14.14.1, 1.14.13.-), encoded by CYP2C8 or CYP3A4. PMID 10976657, 12433802, 9172950, 10976657, 20739906, 9804052, 11129127. Closed in the default model.
- ATP [cytosol] + H2O [cytosol] + cerivastatin [extracellular] => ADP [cytosol] + H+ [cytosol] + Pi [cytosol] + cerivastatin [cytosol]. cerivastatin uptake by hepatocytes by active transport, no gene assigned. PMID 10976657. Closed in the default model.
- ATP [cytosol] + H2O [cytosol] + cerivastatin [cytosol] => ADP [cytosol] + H+ [cytosol] + Pi [cytosol] + cerivastatin [extracellular]. efflux of cerivastatin by P-gp or BCRP from the enterocytes into lumen (EC 3.6.3.44), encoded by ABCB1 or ABCG2. PMID 20103563. Closed in the default model.
- cerivastatin [extracellular] => cerivastatin [cytosol]. cerivastatin uptake by enterocytes, no gene assigned. PMID 10976657. Closed in the default model.
- cerivastatin [cytosol] => cerivastatin [endoplasmic reticulum]. CRVSitr, no gene assigned. Closed in the default model.
- 2 H+ + NADPH + O2 + SAH + cerivastatin => H2O2 + NADP+ + SAM + cerivastatin-M1 in the endoplasmic reticulum. demethylation of cerivastatin to M1 in hepatocytes (EC 1.14.14.1, 1.14.13.-), encoded by CYP2C8 or CYP3A4. PMID 12433802, 9172950, 10976657, 20739906, 9804052, 11129127. Closed in the default model.
- UDP-glucuronate + cerivastatin-M1 => H+ + UDP + cerivastatin-M1-glucuronide in the endoplasmic reticulum. glucuronidation of cerivastatin-M1 (EC 2.4.1.17), encoded by UGT1A1 or UGT1A3. PMID 9172950, 11950779, 15801541. Closed in the default model.
- H2O + cerivastatin-M1-glucuronide => glucuronate + cerivastatin-M1 in the endoplasmic reticulum. beta-glucuronidase of cerivastatin-M1-glucuronide to M1 form (EC 3.2.1.31), encoded by GUSB. PMID 9172950, 11950779, 15801541. Closed in the default model.
- SAM + cerivastatin-M1-glucuronide => glucuronate + H+ + SAH + cerivastatin-M22 in the endoplasmic reticulum. spontaneous conversion of glucuronide to cerivastatin-M22 in hepatocytes, no gene assigned. PMID 9172950, 11950779, 15801541. Closed in the default model.
- cerivastatin-M22 [endoplasmic reticulum] => cerivastatin-M22 [cytosol]. CRVSM22itr, no gene assigned. Closed in the default model.
- H+ + H2O + SAH + cerivastatin-M22 => SAM + cerivastatin-M1 in the cytosol. de-lactonization of cerivastatin-M22 to cerivastatin-M1 in hepatocytes, no gene assigned. PMID 9172950, 11950779, 15801541. Closed in the default model.
- ATP [cytosol] + H2O [cytosol] + cerivastatin-M1 [cytosol] => ADP [cytosol] + H+ [cytosol] + Pi [cytosol] + cerivastatin-M1 [extracellular]. efflux of cerivastatin-M1 into bile, encoded by ABCG2. Closed in the default model.
- H+ + NADPH + O2 + cerivastatin => H2O + NADP+ + cerivastatin-M23 in the endoplasmic reticulum. hydroxylation of cerivastatin to M23 in hepatocytes (EC 1.14.14.1), encoded by CYP2C8. PMID 12433802, 9172950, 10976657, 20739906, 9804052, 11129127. Closed in the default model.
- UDP-glucuronate + cerivastatin-M23 => H+ + UDP + cerivastatin-M23-glucuronide in the endoplasmic reticulum. glucuronidation of cerivastatin-M23 (EC 2.4.1.17), encoded by UGT1A1 or UGT1A3. PMID 9172950, 11950779, 15801541. Closed in the default model.
- H2O + cerivastatin-M23-glucuronide => glucuronate + cerivastatin-M23 in the endoplasmic reticulum. beta-glucuronidase of cerivastatin-M23-glucuronide to M23 form (EC 3.2.1.31), encoded by GUSB. PMID 9172950, 11950779, 15801541. Closed in the default model.
- SAM + cerivastatin-M23-glucuronide => glucuronate + H+ + SAH + cerivastatin-M31 in the endoplasmic reticulum. spontaneous conversion of glucuronide to cerivastatin-M31 in hepatocytes, no gene assigned. PMID 9172950, 11950779, 15801541. Closed in the default model.
- HCO3- [cytosol] + cerivastatin [extracellular] => HCO3- [extracellular] + cerivastatin [cytosol]. cerivastatin uptake by hepatocytes, encoded by SLCO1B1. Closed in the default model.
- cyclosporine [extracellular] => cyclosporine [cytosol]. uptake of cyclosporine by the enterocytes, no gene assigned. PMID 1540489. Closed in the default model.
- ATP [cytosol] + H2O [cytosol] + cyclosporine [cytosol] => ADP [cytosol] + H+ [cytosol] + Pi [cytosol] + cyclosporine [extracellular]. efflux of cyclosporine by P-gp from the enterocytes into lumen (EC 3.6.3.44), encoded by ABCB1. PMID 20103563. Closed in the default model.
- cyclosporine [cytosol] => cyclosporine [endoplasmic reticulum]. CSAitr, no gene assigned. Closed in the default model.
- CoA + H2O + NAD+ + fluvastatin => acetyl-CoA + H+ + H2O2 + NADH + deoxy-fluvastatin-dinor in the peroxisome. formation of deoxy-fluvastatin-dinor (EC 1.3.3.6, 4.2.1.17, 1.1.1.35, 2.3.1.16), encoded by ACAA1 or EHHADH or HSD17B4 or ACOX1. PMID 9804052, 8104114. Closed in the default model.
- 4 H+ + NADPH + O2 + 3 SAH + fluvastatin => H2O2 + NADP+ + 3 SAM + N-desisopropyl-fluvastatin in the endoplasmic reticulum. oxidation of fluvastatin to N-desisopropyl-fluvastatin in hepatocytes (EC 1.14.13.-), encoded by CYP2C9. PMID 10064574, 11368292, 8104114, 9804052. Closed in the default model.
- ATP [cytosol] + H2O [cytosol] + dehydro-gliclazide [cytosol] => ADP [cytosol] + H+ [cytosol] + Pi [cytosol] + dehydro-gliclazide [extracellular]. excretion of dehydro-gliclazide into bile, no gene assigned. PMID 1794262. Closed in the default model.
- NADP+ + Gliclazide => H+ + NADPH + dehydro-gliclazide in the cytosol. dehydrogenation of gliclazide to dehydro-gliclazide in hepatocytes, no gene assigned. PMID 8825191. Closed in the default model.
- dehydro-gliclazide [cytosol] => dehydro-gliclazide [extracellular]. excretion of dehydro-gliclazide into hepatic vein, no gene assigned. PMID 8825191. Closed in the default model.
- 3 H+ + O2 + 3 SAH + Tacrolimus => 3 SAM + 31-O-Desmethyl,19-Hydroxy,37, 39-Epoxy-tacrolimus in the endoplasmic reticulum. formation of epoxy derivative of tacrolimus in hepatocytes, no gene assigned. PMID 12190331, 7536652, 17965516, 16501005. Closed in the default model.
- UDP-glucuronate + fluvastatin => H+ + UDP + fluvstatin-glucuronide in the endoplasmic reticulum. glucuronidation of fluvastatin, no gene assigned. PMID 15801541, 11950779, 8104114. Closed in the default model.
- fluvstatin-glucuronide => glucuronate + trans-lactone-fluvastatin in the endoplasmic reticulum. spontaneous conversion of glucuronide to trans-lactone-fluvastatin in hepatocytes, no gene assigned. PMID 15801541, 11950779, 8104114. Closed in the default model.
- H2O + trans-lactone-fluvastatin => fluvastatin in the endoplasmic reticulum. hydrolysis of lactone to fluvastatin in hepatocytes, no gene assigned. PMID 15801541, 11950779, 8104114. Closed in the default model.
- trans-lactone-fluvastatin [endoplasmic reticulum] => trans-lactone-fluvastatin [cytosol]. TLACFVSitr, no gene assigned. Closed in the default model.
- trans-lactone-fluvastatin [cytosol] => trans-lactone-fluvastatin [extracellular]. exit of trans-lactone-fluvastatin into hepatic vein for excretion in urine, no gene assigned. PMID 8104114, 11368292. Closed in the default model.
- ATP [cytosol] + H2O [cytosol] + fluvastatin [cytosol] => ADP [cytosol] + H+ [cytosol] + Pi [cytosol] + fluvastatin [extracellular]. efflux of fluvastatin into bile for excretion into faeces, no gene assigned. Closed in the default model.
- HCO3- [cytosol] + fluvastatin [extracellular] => HCO3- [extracellular] + fluvastatin [cytosol]. uptake of fluvastatin by enterocytes, encoded by SLCO2B1. Closed in the default model.
- fluvastatin [cytosol] => fluvastatin [extracellular]. efflux of fluvastatin from enterocytes into portal blood, no gene assigned. PMID 11368292. Closed in the default model.
- fluvastatin => threo-isomer of fluvastain in the cytosol. threo isomer formation of fluvastatin, no gene assigned. PMID 8104114. Closed in the default model.
- threo-isomer of fluvastain [cytosol] => threo-isomer of fluvastain [extracellular]. exit of threo-isomer of fluvastain into hepatic vein for excretion in urine, no gene assigned. PMID 8104114, 11368292. Closed in the default model.
- fluvastatin [cytosol] => fluvastatin [peroxisome]. FVSitx, no gene assigned. Closed in the default model.
- ATP + CoA + fluvastatin => AMP + PPi + fluvastatin-CoA form in the cytosol. FVSCOAhc, no gene assigned. Closed in the default model.
- fluvastatin-CoA form [cytosol] => fluvastatin-CoA form [peroxisome]. FVSCOAitx, no gene assigned. Closed in the default model.
- 4 CoA + 2 H2O + 4 NAD+ + NADPH + 2 O2 + fluvastatin-CoA form => 4 acetyl-CoA + 3 H+ + 2 H2O2 + 4 NADH + NADP+ + des-isoproylpropionic-acid-fluvastatin-CoA in the peroxisome. beta oxidation (4 cycles) & CYP oxidation of fluvastatin-CoA to des-isoproylpropionic-acid-fluvastatin-CoA in hepatocytes (EC 1.3.3.6, 4.2.1.17, 1.1.1.35, 2.3.1.16, 1.14.13.-), encoded by ACAA1 or EHHADH or HSD17B4 or CYP2C9 or ACOX1. PMID 9804052, 8104114. Closed in the default model.
- des-isoproylpropionic-acid-fluvastatin-CoA [peroxisome] => des-isoproylpropionic-acid-fluvastatin-CoA [cytosol]. PROFVSCOAitx, no gene assigned. Closed in the default model.
- H2O + 2 SAM + des-isoproylpropionic-acid-fluvastatin-CoA => CoA + 2 H+ + 2 SAH + des-isoproylpropionic-acid-fluvastatin in the cytosol. thioesterase/ hydrolase for release of des-isoproylpropionic-acid-fluvastatin in hepatocytes, no gene assigned. PMID 9804052, 8104114. Closed in the default model.
- des-isoproylpropionic-acid-fluvastatin [cytosol] => des-isoproylpropionic-acid-fluvastatin [extracellular]. exit of des-isoproylpropionic-acid-fluvastatin into hepatic vein, no gene assigned. PMID 8104114, 11368292. Closed in the default model.
- fluvastatin [cytosol] => fluvastatin [endoplasmic reticulum]. FVSitr, no gene assigned. Closed in the default model.
- ATP [cytosol] + H2O [cytosol] + Gliclazide [cytosol] => ADP [cytosol] + H+ [cytosol] + Pi [cytosol] + Gliclazide [extracellular]. excretion of gliclazide into bile, no gene assigned. PMID 1794262. Closed in the default model.
- Gliclazide [extracellular] => Gliclazide [cytosol]. uptake of gliclazide into enterocytes, no gene assigned. PMID 18844675, 1794262. Closed in the default model.
- Gliclazide [cytosol] => Gliclazide [endoplasmic reticulum]. GLZitr, no gene assigned. Closed in the default model.
- H+ + NADPH + O2 + Gliclazide => H2O + NADP+ + Methyl-hydroxy-gliclazide in the endoplasmic reticulum. oxidation of gliclazide to methyl-hydroxy-gliclazide in hepatocytes (EC 1.14.13.-, 1.14.14.1), encoded by CYP2C18 or CYP2C9 or CYP2C19. PMID 18204476, 1794262, 17517049, 8825191, 3984386. Closed in the default model.
- Methyl-hydroxy-gliclazide [endoplasmic reticulum] => Methyl-hydroxy-gliclazide [cytosol]. MHGLZitr, no gene assigned. Closed in the default model.
- ATP [cytosol] + H2O [cytosol] + Methyl-hydroxy-gliclazide [cytosol] => ADP [cytosol] + H+ [cytosol] + Pi [cytosol] + Methyl-hydroxy-gliclazide [extracellular]. excretion of Methyl-hydroxy-gliclazide into bile, no gene assigned. PMID 1794262. Closed in the default model.
- Methyl-hydroxy-gliclazide [cytosol] => Methyl-hydroxy-gliclazide [extracellular]. excretion of Methyl-hydroxy-gliclazide into hepatic vein, no gene assigned. PMID 8825191. Closed in the default model.
- O2 + Losartan => H+ + H2O + Losartan-E3174/ losartan-M6 in the endoplasmic reticulum. oxidation of losartan to active metabolite EXP3174 (M6) in hepatocytes (EC 1.14.13.-), encoded by CYP2C9 or CYP3A4. PMID 16029066, 7736913, 1352222, 8529329, 7736926, 11408373. Closed in the default model.
- UDP-glucuronate + Losartan-E3174/ losartan-M6 => UDP + Losartan-M4 (glucuronide derivative) in the endoplasmic reticulum. glucuronidation of losartan-M6 to losartan-M4 in hepatocytes, no gene assigned. PMID 16029066, 1352222, 18378273. Closed in the default model.
- Losartan-E3174/ losartan-M6 [endoplasmic reticulum] => Losartan-E3174/ losartan-M6 [cytosol]. LST4EXPitr, no gene assigned. Closed in the default model.
- chloride [cytosol] + Losartan-E3174/ losartan-M6 [extracellular] => chloride [extracellular] + Losartan-E3174/ losartan-M6 [cytosol]. uptake of Losartan-E3174 into hepatocytes, no gene assigned. PMID 12024214. Closed in the default model.
- chloride [extracellular] + Torasemide-M1 [cytosol] => chloride [cytosol] + Torasemide-M1 [extracellular]. efflux of Torasemide-M1 into hepatic vein, no gene assigned. PMID 9474471. Closed in the default model.
- chloride [cytosol] + Losartan-N2-glucuronide / Losartan-M7 [extracellular] => chloride [extracellular] + Losartan-N2-glucuronide / Losartan-M7 [cytosol]. uptake of Losartan-N2-glucuronide / Losartan-M7 into hepatocytes, no gene assigned. PMID 12024214. Closed in the default model.
- chloride [extracellular] + Torasemide-M3 [cytosol] => chloride [cytosol] + Torasemide-M3 [extracellular]. efflux of Torasemide-M3 into hepatic vein, no gene assigned. PMID 9474471. Closed in the default model.
- chloride [cytosol] + Losartan [extracellular] => chloride [extracellular] + Losartan [cytosol]. uptake of losartan via antiport into enterocytes, no gene assigned. PMID 12024214. Closed in the default model.
- chloride [extracellular] + Torasemide-M5 [cytosol] => chloride [cytosol] + Torasemide-M5 [extracellular]. efflux of Torasemide-M5 into hepatic vein, no gene assigned. PMID 9474471. Closed in the default model.
- chloride [extracellular] + Torasemide [cytosol] => chloride [cytosol] + Torasemide [extracellular]. efflux of Torasemide into hepatic vein, no gene assigned. PMID 9474471. Closed in the default model.
- HCO3- [cytosol] + Torasemide [extracellular] => HCO3- [extracellular] + Torasemide [cytosol]. uptake of torasemide into enterocytes via antiport, no gene assigned. Closed in the default model.
- Torasemide [cytosol] => Torasemide [endoplasmic reticulum]. TMDitr, no gene assigned. Closed in the default model.
- H+ + NADPH + O2 + Torasemide => H2O + NADP+ + Torasemide-M1 in the endoplasmic reticulum. tolyl methylhydroxylation of torasemide in hepatocytes (EC 1.14.13.-), encoded by CYP2C9. PMID 7891318, 9474471, 15592327, 16969365, 19442083. Closed in the default model.
- O2 + Torasemide-M1 => H+ + H2O + Torasemide-M5 in the endoplasmic reticulum. oxidation of torasemide-M1 to M5 in hepatocytes (EC 1.14.13.-), encoded by CYP2C9. PMID 7891318, 9474471, 15592327, 16969365, 19442083. Closed in the default model.
- Torasemide-M1 [endoplasmic reticulum] => Torasemide-M1 [cytosol]. TMDM1itr, no gene assigned. Closed in the default model.
- H+ + NADPH + O2 + Torasemide => H2O + NADP+ + Torasemide-M3 in the endoplasmic reticulum. hydroxylation of torasemide to torasemide-M3 in hepatocytes, no gene assigned. PMID 7891318, 9474471, 15592327, 16969365, 19442083. Closed in the default model.
- AKG [cytosol] + Na+ [extracellular] + Torasemide [extracellular] => AKG [extracellular] + Na+ [cytosol] + Torasemide [cytosol]. uptake of torasemide into hepatocytes via OAT1, encoded by SLC22A6. PMID 15039295, 16934049, 15592327, 10919840. Closed in the default model.
- Torasemide [extracellular] => Torasemide [cytosol]. uptake of torasemide into enterocytes via diffusion, no gene assigned. Closed in the default model.
- ATP [cytosol] + H2O [cytosol] + Losartan [cytosol] => ADP [cytosol] + H+ [cytosol] + Pi [cytosol] + Losartan [extracellular]. efflux of losartan by P-gp from the enterocytes into lumen (EC 3.6.3.44), encoded by ABCB1. PMID 20103563. Closed in the default model.
- Losartan [extracellular] => Losartan [cytosol]. uptake of losartan via diffusion into enterocytes, no gene assigned. PMID 10725273, 18824524. Closed in the default model.
- Losartan [cytosol] => Losartan [endoplasmic reticulum]. LSTNitr, no gene assigned. Closed in the default model.
- UDP-glucuronate + Losartan => UDP + Losartan-N1-glucuronide in the endoplasmic reticulum. formation of losartan-N1-glucuronide in hepatocytes (EC 2.4.1.17), encoded by UGT1A10. PMID 18378273. Closed in the default model.
- H+ + NADPH + O2 + Losartan => H2O + NADP+ + Losartan-M1 in the endoplasmic reticulum. oxidation of losartan to Losartan-M1 in hepatocytes (EC 1.14.13.-), encoded by CYP2C9 or CYP3A4. PMID 16029066, 1352222, 18378273. Closed in the default model.
- H+ + NADPH + O2 + Losartan => H2O + NADP+ + Losartan-M2 in the endoplasmic reticulum. oxidation of losartan to Losartan-M2 in hepatocytes (EC 1.14.13.-), encoded by CYP2C9 or CYP3A4. PMID 16029066, 1352222, 18378273. Closed in the default model.
- H+ + NADPH + O2 + Losartan => H2O + NADP+ + Losartan-M5 in the endoplasmic reticulum. oxidation of losartan to Losartan-M5 in hepatocytes (EC 1.14.13.-), encoded by CYP2C9 or CYP3A4. PMID 16029066, 1352222, 18378273. Closed in the default model.
- UDP-glucuronate + Losartan => UDP + Losartan-N2-glucuronide / Losartan-M7 in the endoplasmic reticulum. glucuronidation of losartan to losartan-M7/Losartan-N2-glucuronide in hepatocytes (EC 2.4.1.17), encoded by UGT2B7 or UGT2B17 or UGT1A9 or UGT1A1 or UGT1A8 or UGT1A10 or UGT1A3 or UGT1A7 or UGT1A4. PMID 16029066, 1352222, 18378273. Closed in the default model.
- Losartan-N2-glucuronide / Losartan-M7 [endoplasmic reticulum] => Losartan-N2-glucuronide / Losartan-M7 [cytosol]. LSTNM7itr, no gene assigned. Closed in the default model.
- ATP + lovastatin-hydroxyacid form => AMP + PPi + lovastatin lactone form in the cytosol. reconversion of open acid form to lactone form of lovastatin, no gene assigned. PMID 11560866, 7905377, 11950779. Closed in the default model.
- H2O + lovastatin lactone form => H+ + lovastatin-hydroxyacid form in the cytosol. conversion of pro-durg lovastatin to active hydroxyacid form in hepatocytes (EC 3.1.1.2), encoded by PON3. PMID 9929499, 15772423, 1929403. Closed in the default model.
- ATP [cytosol] + H2O [cytosol] + lovastatin-hydroxyacid form [cytosol] => ADP [cytosol] + H+ [cytosol] + Pi [cytosol] + lovastatin-hydroxyacid form [extracellular]. efflux of lovastatin acid by P-gp from the enterocytes into lumen (EC 3.6.3.44), encoded by ABCB1. PMID 20103563. Closed in the default model.
- lovastatin-hydroxyacid form [cytosol] => lovastatin-hydroxyacid form [endoplasmic reticulum]. LVSTACIDitr, no gene assigned. Closed in the default model.
- H+ + NADPH + O2 + lovastatin-hydroxyacid form => H2O + NADP+ + 6'-beta-hydroxy-lovastatin-acid form in the endoplasmic reticulum. hydroxylation of lovastatin-hydroxyacid form to 6-beta-hydroxy-lovastatin-acid form (EC 1.14.13.-, 1.14.14.1), encoded by CYP3A5 or CYP2C8 or CYP3A4. PMID 15998357. Closed in the default model.
- 6'-beta-hydroxy-lovastatin-acid form [endoplasmic reticulum] => 6'-beta-hydroxy-lovastatin-acid form [cytosol]. 6HLVSTACIDitr, no gene assigned. Closed in the default model.
- H+ + NADPH + O2 + lovastatin-hydroxyacid form => 2 H2O + NADP+ + 6'-exomethylene-lovastatin-acid form in the endoplasmic reticulum. hydroxylation of lovastatin-hydroxyacid form to 6-beta-hydroxy-lovastatin-acid form (EC 1.14.13.-, 1.14.14.1), encoded by CYP3A5 or CYP2C8 or CYP3A4. PMID 15998357. Closed in the default model.
- 6'-exomethylene-lovastatin-acid form [endoplasmic reticulum] => 6'-exomethylene-lovastatin-acid form [cytosol]. 6MELVACIDitr, no gene assigned. Closed in the default model.
- ATP [cytosol] + H2O [cytosol] + lovastatin lactone form [cytosol] => ADP [cytosol] + H+ [cytosol] + Pi [cytosol] + lovastatin lactone form [extracellular]. efflux of lovastatin lactone by P-gp from the enterocytes into lumen (EC 3.6.3.44), encoded by ABCB1. PMID 20103563. Closed in the default model.
- lovastatin lactone form [extracellular] => lovastatin lactone form [cytosol]. uptake of lovastatin by enterocytes, no gene assigned. PMID 16714062. Closed in the default model.
- lovastatin lactone form [cytosol] => lovastatin lactone form [endoplasmic reticulum]. LVSTitr, no gene assigned. Closed in the default model.
- H+ + NADPH + O2 + lovastatin lactone form => H2O + NADP+ + 3''-hydroxy-lovastatin lactone form in the endoplasmic reticulum. oxidation of lovastatin to 3-hydroxy-lovastatin in hepatocytes (EC 1.14.13.-, 1.14.14.1), encoded by CYP3A5 or CYP2C8 or CYP3A4. PMID 1929403, 15998357, 11029845. Closed in the default model.
- 3''-hydroxy-lovastatin lactone form [endoplasmic reticulum] => 3''-hydroxy-lovastatin lactone form [cytosol]. 3HLVSTitr, no gene assigned. Closed in the default model.
- H+ + NADPH + O2 + lovastatin lactone form => H2O + NADP+ + 6'-beta-hydroxy-lovastatin lactone form in the endoplasmic reticulum. oxidation of lovastatin to 6-beta-hydroxy-lovastatin in hepatocytes (EC 1.14.13.-, 1.14.14.1), encoded by CYP3A5 or CYP2C8 or CYP3A4. PMID 1929403, 15998357, 11029845. Closed in the default model.
- 6'-beta-hydroxy-lovastatin lactone form [endoplasmic reticulum] => 6'-beta-hydroxy-lovastatin lactone form [cytosol]. 6HLVSTitr, no gene assigned. Closed in the default model.
- H+ + NADPH + O2 + lovastatin lactone form => 2 H2O + NADP+ + 6'-exomethylene-lovastatin lactone form in the endoplasmic reticulum. oxidation of lovastatin to 6-exomethylene-lovastatin in hepatocytes (EC 1.14.13.-, 1.14.14.1), encoded by CYP3A5 or CYP2C8 or CYP3A4. PMID 1929403, 15998357, 11029845. Closed in the default model.
- 6'-exomethylene-lovastatin lactone form [endoplasmic reticulum] => 6'-exomethylene-lovastatin lactone form [cytosol]. 6MELVSTitr, no gene assigned. Closed in the default model.
- Midazolam-glucuronide [cytosol] => Midazolam-glucuronide [extracellular]. efflux of midazolam-glucuronide into hepatic vein, no gene assigned. PMID 18256203, 7199324. Closed in the default model.
- Midazolam [extracellular] => Midazolam [cytosol]. uptake of midazolam by enterocytes, no gene assigned. PMID 17498391. Closed in the default model.
- ATP [cytosol] + H2O [cytosol] + Midazolam [cytosol] => ADP [cytosol] + H+ [cytosol] + Pi [cytosol] + Midazolam [extracellular]. efflux of midazolam by P-gp from the enterocytes into lumen (EC 3.6.3.44), encoded by ABCB1. PMID 12751631. Closed in the default model.
- Midazolam [cytosol] => Midazolam [endoplasmic reticulum]. MDZitr, no gene assigned. Closed in the default model.
- UDP-glucuronate + Midazolam => UDP + Midazolam-glucuronide in the endoplasmic reticulum. MDZGLChr, no gene assigned. Closed in the default model.
- Midazolam-glucuronide [endoplasmic reticulum] => Midazolam-glucuronide [cytosol]. MDZGLCitr, no gene assigned. Closed in the default model.
- ATP [cytosol] + H2O [cytosol] + pitavastatin [cytosol] => ADP [cytosol] + H+ [cytosol] + Pi [cytosol] + pitavastatin [extracellular]. efflux of pitavastatin by BCRP from the enterocytes into lumen, encoded by ABCG2. Closed in the default model.
- HCO3- [cytosol] + pitavastatin [extracellular] => HCO3- [extracellular] + pitavastatin [cytosol]. uptake of pitavastatin by enterocytes, encoded by SLCO1A2 or SLCO2B1. Closed in the default model.
- pitavastatin [cytosol] => pitavastatin [extracellular]. efflux of pitavastatin from enterocytes into portal blood, no gene assigned. PMID 17721009, 17657716, 17086094. Closed in the default model.
- pitavastatin [cytosol] => pitavastatin [endoplasmic reticulum]. PTVSTitr, no gene assigned. Closed in the default model.
- 2 UDP-glucuronate + pitavastatin => 2 UDP + pitavastatin-glucuronide in the endoplasmic reticulum. glucuronidation of pitavastatin in hepatocytes (EC 2.4.1.17), encoded by UGT1A6 or UGT2B7 or UGT1A1 or UGT1A3 or UGT1A4. PMID 12519692, 15801541, 11950779. Closed in the default model.
- pitavastatin-glucuronide => 2 glucuronate + pitavastatin-lactone in the endoplasmic reticulum. spontaneous conversion of glucuronide to lactone form of pitavastatin in hepatocytes, no gene assigned. PMID 12519692, 15801541, 11950779. Closed in the default model.
- 2 H2O + pitavastatin-lactone => 2 H+ + pitavastatin in the endoplasmic reticulum. hydrolysis of latone to free acid form of pitavastatin in hepatocytes (EC 3.1.1.2), encoded by PON3. PMID 12519692, 15801541, 11950779. Closed in the default model.
- H+ + NADPH + 2 O2 + pitavastatin => H2O2 + NADP+ + pitavastatin-M13 in the endoplasmic reticulum. oxidation of pitavastatin to pitavastatin-M13 in hepatocytes (EC 1.14.13.-, 1.14.14.1), encoded by CYP2C9 or CYP2C8. PMID 12519692, 10077432. Closed in the default model.
- pitavastatin-M13 [endoplasmic reticulum] => pitavastatin-M13 [cytosol]. PTVSTM13itr, no gene assigned. Closed in the default model.
- pitavastatin-M13 [cytosol] => pitavastatin-M13 [extracellular]. PTVSTM13te, no gene assigned. Closed in the default model.
- O2 + pitavastatin => 2 H2O + pitavastatin-M3 in the endoplasmic reticulum. oxidation of pitavastatin to pitavastatin-M3 in hepatocytes (EC 1.14.13.-), encoded by CYP3A4. PMID 12519692, 10077432. Closed in the default model.
- pitavastatin-lactone [endoplasmic reticulum] => pitavastatin-lactone [cytosol]. PTVSTLACitr, no gene assigned. Closed in the default model.
- pitavastatin-lactone [cytosol] => pitavastatin-lactone [extracellular]. exit of pravastatin-lactone into hepatic vein, no gene assigned. PMID 12519692, 22356292. Closed in the default model.
- ATP [cytosol] + H2O [cytosol] + simvastatin dihydroxy acid form [cytosol] => ADP [cytosol] + H+ [cytosol] + Pi [cytosol] + simvastatin dihydroxy acid form [extracellular]. efflux of simvastatin dihydroxy acid form into bile, encoded by ABCB1. Closed in the default model.
- H2O + simvastatin-acyl-glucuronide => glucuronate + H+ + simvastatin dihydroxy acid form in the endoplasmic reticulum. beta-glucuronidation of simvastatin-acyl-glucuronide to simvastatin dihydroxy acid form (EC 3.2.1.31), encoded by GUSB. PMID 11950779. Closed in the default model.
- UDP-glucuronate + simvastatin dihydroxy acid form => UDP + simvastatin-acyl-glucuronide in the endoplasmic reticulum. glucuronidation of the open acid form of simvastatin (EC 2.4.1.17), encoded by UGT1A1 or UGT1A3. PMID 11950779. Closed in the default model.
- simvastatin-acyl-glucuronide => glucuronate + simvastatin lactone form in the endoplasmic reticulum. spontaneous conversion of glucuronide to lactone form of simvastatin, no gene assigned. PMID 11950779. Closed in the default model.
- simvastatin dihydroxy acid form [cytosol] => simvastatin dihydroxy acid form [extracellular]. efflux of simvastatin dihydroxy acid form into hepatic vein, no gene assigned. PMID 1971563. Closed in the default model.
- ATP [cytosol] + H2O [cytosol] + simvastatin lactone form [cytosol] => ADP [cytosol] + H+ [cytosol] + Pi [cytosol] + simvastatin lactone form [extracellular]. efflux of simvastatin by P-gp from the enterocytes into lumen (EC 3.6.3.44), encoded by ABCB1. PMID 15616150. Closed in the default model.
- simvastatin lactone form [extracellular] => simvastatin lactone form [cytosol]. uptake of simvastatin by enterocytes, no gene assigned. PMID 16714062. Closed in the default model.
- H2O + simvastatin lactone form => H+ + simvastatin dihydroxy acid form in the cytosol. conversion of simvastatin pro-drug to active form (EC 3.1.1.2), encoded by PON3. PMID 1976071, 9321523, 1971563, 11950779. Closed in the default model.
- ATP + simvastatin dihydroxy acid form => AMP + PPi + simvastatin lactone form in the cytosol. conversion of open acid form to lactone form of simvastatin, no gene assigned. PMID 11950779. Closed in the default model.
- simvastatin lactone form [cytosol] => simvastatin lactone form [endoplasmic reticulum]. SMVitr, no gene assigned. Closed in the default model.
- simvastatin dihydroxy acid form [cytosol] => simvastatin dihydroxy acid form [endoplasmic reticulum]. SMVACIDitr, no gene assigned. Closed in the default model.
- HCO3- [cytosol] + simvastatin lactone form [extracellular] => HCO3- [extracellular] + simvastatin lactone form [cytosol]. uptake of simvastatin by hepatocytes, encoded by SLCO1B1. PMID 21245207, 19785645, 21942630. Closed in the default model.
- Tacrolimus [extracellular] => Tacrolimus [cytosol]. uptake of tacrolimus by enterocytes, no gene assigned. PMID 12676880. Closed in the default model.
- ATP [cytosol] + H2O [cytosol] + Tacrolimus [cytosol] => ADP [cytosol] + H+ [cytosol] + Pi [cytosol] + Tacrolimus [extracellular]. efflux of tacrolimus into intestinal lumen by P-gp, encoded by ABCB1. Closed in the default model.
- Tacrolimus [cytosol] => Tacrolimus [endoplasmic reticulum]. TACRitr, no gene assigned. Closed in the default model.